One subsystem of SRR9220692.asm1 (Gibbons-Lab/2021_microbiome_course_data), a genome-scale metabolic model of an organism or community that the file does not name: 4 reactions and 1 gene.
The model file names no subsystems; reactions are grouped by the subsystem or pathway that their identifiers have in BiGG, VMH, KEGG or MetaCyc, so a group may be only a fragment of its pathway.

reaction | equation | compartment | EC | gene rule | PMID
Hydroxymethylglutaryl CoA reductase | CoA + R Mevalonate + 2 NADP+ <=> 2 H+ + Hydroxymethylglutaryl CoA + 2 NADPH | cytosol | 1.1.1.34 | - | -
Mevalonate kinase  atp | ATP + R Mevalonate => R 5 Phosphomevalonate + ADP + H+ | cytosol | 2.7.1.36 | k141_3_57 | -
Phosphomevalonate kinase | R 5 Phosphomevalonate + ATP => R 5 Diphosphomevalonate + ADP | cytosol | 2.7.4.2 | - | -
Diphosphomevalonate decarboxylase | R 5 Diphosphomevalonate + ATP => ADP + CO2 + Isopentenyl diphosphate + Phosphate | cytosol | 4.1.1.33 | - | -

Subsystem: Sterol Biosynthesis